AGORA2 Bacillus subtilis subsp spizizenii TU B 10: Glycolysis/gluconeogenesis
Organism: Bacillus subtilis subsp spizizenii TU B 10
33 reactions and 41 genes.

1. 6-phospho-beta-glucosidase (6PHBG), EC 3.2.1.86
   H2O + Salicin 6-phosphate -> 2-(Hydroxymethyl)phenol + D-Glucose 6-phosphate  (cytosol)
   Genes: bglA or licH or GYO_RS42095 or GYO_RS43645 or GYO_RS35350 or bglC
   MetaNetX MNXR68225

2. alpha-D-Glucose 6-phosphate ketol-isomerase (G6PI), EC 5.3.1.9
   D-Glucose 6-phosphate <-> beta-D-glucose 6-phosphate  (cytosol)
   Genes: GYO_RS37875
   MetaNetX MNXR69084

3. beta-D-Glucose 6-phosphate ketol-isomerase (G6PI3), EC 5.3.1.9
   beta-D-glucose 6-phosphate <-> D-Fructose 6-phosphate  (cytosol)
   Genes: GYO_RS37875
   MetaNetX MNXR82946

4. Phosphofructokinase (PFK), EC 2.7.1.11
   ATP + D-Fructose 6-phosphate -> ADP + D-Fructose 1,6-bisphosphate + H+  (cytosol)
   Genes: pfkA
   MetaNetX MNXR102507

5. Fructose-Bisphosphate Aldolase (FBA), EC 4.1.2.13
   D-Fructose 1,6-bisphosphate <-> Dihydroxyacetone phosphate + Glyceraldehyde 3-phosphate  (cytosol)
   Genes: GYO_RS41045
   Rhea 14732; KEGG R01068; MetaNetX MNXR99459

6. Triose-Phosphate Isomerase (TPI), EC 5.3.1.1
   Dihydroxyacetone phosphate <-> Glyceraldehyde 3-phosphate  (cytosol)
   Genes: GYO_RS42385 or tpiA
   KEGG R01015; MetaNetX MNXR104918

7. Glyceraldehyde-3-Phosphate Dehydrogenase (GAPD), EC 1.2.1.12, 1.2.1.59
   Glyceraldehyde 3-phosphate + NAD+ + phosphate <-> 3-Phospho-D-glyceroyl phosphate + H+ + NADH  (cytosol)
   Genes: gap
   Rhea 10303; KEGG R01061; MetaNetX MNXR100040

8. Acylphosphatase (ACYP), EC 3.6.1.7
   3-Phospho-D-glyceroyl phosphate + H2O -> 3-Phospho-D-glycerate + H+ + phosphate  (cytosol)
   Genes: GYO_RS26555
   KEGG R01515; MetaNetX MNXR95410

9. Phosphoglycerate Kinase (PGK), EC 2.7.2.3
   3-Phospho-D-glycerate + ATP <-> 3-Phospho-D-glyceroyl phosphate + ADP  (cytosol)
   Genes: GYO_RS39265
   Rhea 14804; KEGG R01512; MetaNetX MNXR102538

10. D-Glyceraldehyde-3-phosphate:NADP+ oxidoreductase(phosphorylating) (GAPD_NADP), EC 1.2.1.13, 1.2.1.59
   Glyceraldehyde 3-phosphate + NADP+ + phosphate <-> 3-Phospho-D-glyceroyl phosphate + H+ + NADPH  (cytosol)
   Genes: GYO_RS36585
   MetaNetX MNXR50925

11. Phosphoglycerate Mutase (PGM), EC 5.4.2.1, 5.4.2.11, 5.4.2.12
   D-Glycerate 2-phosphate <-> 3-Phospho-D-glycerate  (cytosol)
   Genes: GYO_RS29480 or gpmI
   Rhea 15904; KEGG R01518; MetaNetX MNXR102547

12. Fructose-Bisphosphatase (FBP), EC 3.1.3.11
   D-Fructose 1,6-bisphosphate + H2O -> D-Fructose 6-phosphate + phosphate  (cytosol)
   Genes: glpX or fbp
   MetaNetX MNXR99465

13. Glucose-6-Phosphate Isomerase (PGI), EC 5.3.1.9
   D-Glucose 6-phosphate <-> D-Fructose 6-phosphate  (cytosol)
   Genes: GYO_RS37875
   MetaNetX MNXR102535

14. phosphoglucomutase (PGMT2), EC 5.4.2.2
   beta D-Glucose 1-phosphate <-> beta-D-glucose 6-phosphate  (cytosol)
   Genes: pgmB
   MetaNetX MNXR6562

15. Phosphoglucomutase (PGMT), EC 5.4.2.2, 5.4.2.5, 5.4.2.8
   D-Glucose 1-phosphate <-> D-Glucose 6-phosphate  (cytosol)
   Genes: GYO_RS27485
   KEGG R08639; MetaNetX MNXR102548

16. Salicin 6 phosphate glucohydrolase (6PHBG2), EC 3.2.1.86
   H2O + Salicin 6-phosphate -> 2-(Hydroxymethyl)phenol + beta-D-glucose 6-phosphate  (cytosol)
   Genes: bglA or GYO_RS42095 or licH or GYO_RS43645 or bglC or GYO_RS35350
   MetaNetX MNXR54928

17. Arbutin 6-phosphate glucohydrolase (AB6PGH), EC 3.2.1.86
   Arbutin 6-phosphate + H2O -> D-Glucose 6-phosphate + Hydroquinone  (cytosol)
   Genes: bglA or GYO_RS42095 or licH or GYO_RS35350 or bglC or GYO_RS43645
   MetaNetX MNXR80352

18. Arbutin 6-phosphate glucohydrolase (AB6PGH2), EC 3.2.1.86
   Arbutin 6-phosphate + H2O -> beta-D-glucose 6-phosphate + Hydroquinone  (cytosol)
   Genes: GYO_RS42095 or bglA or licH or GYO_RS35350 or bglC or GYO_RS43645
   MetaNetX MNXR79708

19. alcohol dehydrogenase (ethanol) (ALCD2x), EC 1.1.1.1, 1.1.1.71
   Ethanol + NAD+ <-> Acetaldehyde + H+ + NADH  (cytosol)
   Genes: GYO_RS35510 or GYO_RS32195 or GYO_RS35545
   Rhea 25293; KEGG R00754; MetaNetX MNXR95725

20. Aldehyde Dehydrogenase (Acetaldehyde, NAD) (ALDD2x), EC 1.2.1.3, 1.2.1.5
   Acetaldehyde + H2O + NAD+ -> Acetate + 2 H+ + NADH  (cytosol)
   Genes: yfmT or GYO_RS42470 or GYO_RS41965 or dhaS or GYO_RS41495
   Rhea 25297; KEGG R00710; MetaNetX MNXR95749

21. Acetyl Coenzyme A Synthetase (ACS), EC 6.2.1.1
   Acetate + ATP + CoA -> Acetyl-CoA + AMP + Diphosphate  (cytosol)
   Genes: acsA
   Rhea 23179; KEGG R00235; MetaNetX MNXR95413

22. pyruvate dehydrogenase (dihydrolipoamide) reversible (PDHbr), EC 2.3.1.12
   S-Acetyldihydrolipoamide + CoA <-> Acetyl-CoA + dihydrolipoamide  (cytosol)
   Genes: pdhC or acoC
   MetaNetX MNXR55828

23. pyruvate dehydrogenase (dihydrolipoamide dehydrogenase) (PDHc), EC 1.8.1.4
   dihydrolipoamide + NAD+ -> H+ + lipoamide + NADH  (cytosol)
   Genes: lpdA or lpdA or acoL
   MetaNetX MNXR55548

24. aldehyde dehydrogenase D glyceraldehyde NAD (ALDD8x)
   D-Glyceraldehyde + H2O + NAD+ -> D-glycerate + 2 H+ + NADH  (cytosol)
   Genes: GYO_RS41495 or yfmT or GYO_RS42470 or dhaS or GYO_RS41965

25. 6-phospho-beta-glucosidase (BGLA1), EC 3.2.1.86
   6-Phospho-beta-D-glucosyl-(1,4)-D-glucose + H2O -> D-Glucose 6-phosphate + D-glucose  (cytosol)
   Genes: licH or bglA or GYO_RS42095 or bglC or GYO_RS35350 or GYO_RS43645
   MetaNetX MNXR93692

26. Hexokinase (D-Glucose:ATP) (HEX1), EC 2.7.1.1, 2.7.1.2
   ATP + D-glucose -> ADP + D-Glucose 6-phosphate + H+  (cytosol)
   Genes: glcK
   Rhea 17828; KEGG R00299; MetaNetX MNXR100612

27. Enolase (ENO), EC 4.2.1.11
   D-Glycerate 2-phosphate <-> H2O + Phosphoenolpyruvate  (cytosol)
   Genes: eno
   Rhea 10167; KEGG R00658; MetaNetX MNXR97932

28. Pyruvate Kinase (PYK), EC 2.7.1.40
   ADP + H+ + Phosphoenolpyruvate -> ATP + Pyruvate  (cytosol)
   Genes: pyk
   Rhea 18160; KEGG R00200; MetaNetX MNXR103371

29. L-Lactate Dehydrogenase (LDH_L), EC 1.1.1.27
   L-lactate + NAD+ <-> H+ + NADH + Pyruvate  (cytosol)
   Genes: GYO_RS24080
   Rhea 23447; KEGG R00703; MetaNetX MNXR101040

30. fructose-1-phosphate kinase (FRUK), EC 2.7.1.56
   ATP + D-Fructose 1-phosphate -> ADP + D-Fructose 1,6-bisphosphate + H+  (cytosol)
   Genes: pfkB and unknown gene
   MetaNetX MNXR2301

31. glucose-1-phosphate adenylyltransferase (GLGC), EC 2.7.7.27
   ATP + D-Glucose 1-phosphate + H+ -> ADP alpha-D-glucoside(2-) + Diphosphate  (cytosol)
   Genes: GYO_RS37520 and glgD
   MetaNetX MNXR33815

32. ATPD-glucose 6-phosphotransferase (HEXb), EC 2.7.1.1
   ATP + beta D-glucose -> ADP + beta-D-glucose 6-phosphate + H+  (cytosol)
   Genes: glcK
   MetaNetX MNXR5673

33. Phosphofructokinase (PFK_2), EC 2.7.1.11
   ATP + D-Tagatose 6-phosphate -> ADP + H+ + D-Tagatose 1,6-biphosphate  (cytosol)
   Genes: (pfkB and unknown gene) or pfkA
   MetaNetX MNXR4173

Genes: bglA, licH, GYO_RS42095, GYO_RS43645, GYO_RS35350, bglC, acsA, GYO_RS26555, GYO_RS35510, GYO_RS32195, GYO_RS35545, yfmT, GYO_RS42470, GYO_RS41965, dhaS, GYO_RS41495, eno, GYO_RS41045, glpX, fbp, pfkB, GYO_RS37875, gap, GYO_RS36585, GYO_RS37520, glgD, glcK, GYO_RS24080, pdhC, acoC, lpdA, acoL, pfkA, GYO_RS39265, GYO_RS29480, gpmI, GYO_RS27485, pgmB, pyk, GYO_RS42385, tpiA